AGORA2 Salmonella enterica subsp enterica serovar Agona str 70 E 05, a genome-scale metabolic model of Salmonella enterica subsp enterica serovar Agona str 70 E 05: subsystems with one or two reactions

- (Hydroxymethylphenyl)succinyl-CoA + NAD+ <=> Benzoylsuccinyl-CoA + H+ + NADH in the cytosol. (3S)-3-Hydroxyacyl-CoA:NAD+ oxidoreductase, encoded by SA70_RS00555 or SA70_RS23150.
- 4-Methylmuconolactone <=> 3-Methylmuconolactone in the cytosol. 4-Carboxymethyl-4-methylbut-2-en-1,4-olide methylmutase, encoded by WP_000098736.1.
Subsystem: Toluene degradation

- 3-hydroxypropanoyl-CoA(4-) <=> H2O + acryloyl-CoA(4-) in the cytosol. 3-Hydroxypropionyl-CoA hydro-lyase, encoded by (SA70_RS23150 or SA70_RS00555) or (WP_001069128.1 or SA70_RS10220).
Subsystem: Carbon fixation pathways in prokaryotes

- 8-[(1R,2R)-3-Oxo-2-{(Z)-pent-2-enyl}cyclopentyl]octanoate + NADP+ <=> 9(S),13(S)-12-Oxo-PDA + H+ + NADPH in the cytosol. 8-[(1R,2R)-3-oxo-2-{(Z)-pent-2-enyl}cyclopentyl]octanoate:NADP+ 4-oxidoreductase, encoded by WP_000814346.1.
Subsystem: alpha-Linolenic acid metabolism

- 2-Aminobut-2-enoate + H2O <=> 2-Oxobutanoate + Ammonium in the cytosol. 2-Aminobut-2-enoate aminohydrolase (spontaneous), encoded by SA70_RS10560.
Subsystem: Glycine, serine and threonine metabolism

- (2-Aminoethyl)phosphonate + Pyruvate => L-alanine + Phosphonoacetaldehyde in the cytosol. 2 aminoethylphosphonate pyruvate transaminase (EC 2.6.1.37), encoded by SA70_RS16060.
Subsystem: Phosphonate and phosphinate metabolism

- Biuret + H2O <=> Allophanate + Ammonium in the cytosol. biuret amidohydrolase, encoded by SA70_RS22945 or WP_000114987.1.
- Biuret + H2O + H+ <=> CO2 + Ammonium + Urea in the cytosol. Biuret amidohydrolase, encoded by WP_000114987.1 or SA70_RS22945.
Subsystem: Atrazine degradation

- Benzamide [extracellular space] <=> Benzamide [periplasm]. Benzamide diffusion extracellular to periplasm, no gene assigned.
Subsystem: Transport, extracellular

- cis-1,2-dihydroxycyclohexa-3,5-diene-1-carboxylate + NAD+ => Catechol + CO2 + H+ + NADH in the cytosol. 1,2-dihydrodihydroxybenzoate dehydrogenase (EC 1.3.1.25), encoded by WP_001112174.1.
- 4-Carboxy-2-hydroxymuconate semialdehyde + H2O <=> 4-Carboxy-2-oxo-4-pentenoate + Formate + H+ in the cytosol. 4-Carboxy-2-hydroxymuconate semialdehyde Hydrolase, encoded by SA70_RS16215 or WP_001098923.1.
Subsystem: Benzoate degradation

- (3S)-Citryl-CoA <=> Acetyl-CoA + H+ + Oxaloacetate in the cytosol. (3S)-citryl-CoA oxaloacetate-lyase (acetyl-CoA-forming), encoded by SA70_RS14950 or WP_000478653.1.
Subsystem: C5-branched dibasic acid metabolism

- 2 Ferrocytochrome C + Hydrogen peroxide + 2 H+ => 2 Ferricytochrome c + 2 H2O in the cytosol. Cytochrome c peroxidase (EC 1.11.1.5), encoded by WP_000724476.1.
- H2O + Diphosphate => H+ + 2 phosphate in the cytosol. Inorganic Diphosphatase (EC 3.6.1.1), encoded by (WP_000055079.1 or SA70_RS21955) or WP_001231950.1.
Subsystem: Oxidative phosphorylation

- H2O + Isochorismate => 2,3-Dihydro-2,3-dihydroxybenzoate + Pyruvate in the cytosol. isochorismatase (EC 3.3.2.1), encoded by SA70_RS02475 or WP_001007164.1.
- 2,3-Dihydro-2,3-dihydroxybenzoate + NAD+ <=> 2,3-Dihydroxybenzoate + H+ + NADH in the cytosol. 2,3-dihydro-2,3-dihydroxybenzoate dehydrogenase (EC 1.3.1.28), encoded by SA70_RS02480.
Subsystem: Biosynthesis of siderophore group nonribosomal peptides

- 2,6-Dihydroxypseudooxynicotine + H2O <=> 2,6-Dihydroxypyridine + 4-Methylaminobutyrate + H+ in the cytosol. 2,6-dihydroxypseudooxynicotine hydrolase, encoded by SA70_RS16215 or WP_001098923.1.
- 2,3-Dimethylmalate <=> Propionate + Pyruvate in the cytosol. 2,3-Dimethylmalate pyruvate-lyase, encoded by WP_000640013.1.
Subsystem: Nicotine degradation

- L-Glutamyl-tRNA(Glu) + H+ + NADPH => L-Glutamate 1-semialdehyde + NADP+ + tRNA (Glu) in the cytosol. glutamyl-tRNA reductase (EC 1.2.1.70), encoded by SA70_RS12235 or WP_000173208.1.
- ATP + L-glutamate + tRNA (Glu) => AMP + L-Glutamyl-tRNA(Glu) + Diphosphate in the cytosol. Glutamyl-tRNA synthetase (EC 6.1.1.17), encoded by SA70_RS00415.
Subsystem: tRNA Charging

- Mercury + NADP+ <=> H+ + Hg2+ + NADPH in the cytosol. Hg:NADP+ oxidoreductase, encoded by SA70_RS16340.
Subsystem: Inorganic ion metabolism

- 2-Hydroxy-6-oxo-7-methylocta-2,4-dienoate + H2O <=> H+ + Isobutyrate, 2-Methylpropanoate + 2-Oxopent-4-enoate in the cytosol. 2-Hydroxy-6-oxo-7-methylocta-2,4-dienoate acylhydrolase, encoded by WP_001098923.1 or SA70_RS16215.
- Acetate + H+ + 2-Oxopent-4-enoate <=> 2-Hydroxy-6-oxo-hept-2,4-dienoate + H2O in the cytosol. 2-hydroxymuconic semi-aldehyde (m-xylene), encoded by SA70_RS16215 or WP_001098923.1.
Subsystem: Xylene degradation

- 5(S)-HPETE(1-) + 2 Reduced glutathione => 5(S)-HETE + Oxidized glutathione + H2O in the cytosol. Glutathione Peroxidase (EC 1.11.1.9), encoded by SA70_RS06220 or WP_001181566.1.
Subsystem: Arachidonic acid metabolism

- Protein serine <=> [Protein]-D-serine in the cytosol. [Protein]-L-serine epimerase, encoded by SA70_RS18055 or WP_000201803.1.
- ATP + Protein histidine => ADP + H+ + Protein N-pros-phosphohistidine in the cytosol. ATP:protein-L-histidine N(pi)-phosphotransferase, encoded by SA70_RS08440 or WP_000095689.1 or SA70_RS00815.
Subsystem: Histone phosphorylation

- cis-2-Methyl-5-isopropylhexa-2,5-dienal + H2O + NAD+ <=> cis-2-Methyl-5-isopropylhexa-2,5-dienoic acid + 2 H+ + NADH in the cytosol. cis-2-Methyl-5-isopropylhexa-2,5-dienal dehydrogenase, encoded by SA70_RS07685 or WP_000799940.1 or WP_001289141.1.
- H2O + NAD+ + trans-2-Methyl-5-isopropylhexa-2,5-dienal <=> 2 H+ + NADH + trans-2-Methyl-5-isopropylhexa-2,5-dienoic acid in the cytosol. trans-2-Methyl-5-isopropylhexa-2,5-dienal dehydrogenase, encoded by SA70_RS07685 or WP_001289141.1 or WP_000799940.1.
Subsystem: Limonene and pinene degradation

- 2-Methylnaphthalene + Fumarate => Naphthyl-2-methyl-succinic acid in the cytosol. Spore photoproduct lyase (EC 4.1.99.-), encoded by WP_001076978.1.
- Naphthyl-2-methyl-succinic acid + Succinyl-CoA <=> Naphthyl-2-methyl-succinyl-CoA + Succinate in the cytosol. Acetyl-CoA:acetoacetyl-CoA transferase, alpha subunit (EC 2.8.3.8) (EC 2.8.3.-), encoded by SA70_RS06140 and SA70_RS06140.
Subsystem: Naphthalene degradation

- Ornithine <=> D-ornithinium(1+) in the cytosol. Ornithine racemase, encoded by SA70_RS23150 or SA70_RS00555.
Subsystem: D-Arginine and D-ornithine metabolism

- ATP + CoA + H+ + oxalate(2-) <=> AMP + oxalyl-CoA + Diphosphate in the cytosol. Oxalate:CoA ligase (AMP-forming) (EC 6.2.1.8), encoded by WP_000153653.1 or SA70_RS16245.
Subsystem: Oxalate metabolism

- (Z)-Phenylacetaldehyde oxime <=> Benzyl cyanide + H2O in the cytosol. (Z)-phenylacetaldehyde-oxime hydro-lyase, encoded by SA70_RS12370 or WP_000197892.1 or SA70_RS12920.
Subsystem: Cyanoamino acid metabolism

- H2O + Phosphonoacetaldehyde => Acetaldehyde + phosphate in the cytosol. phosphonoacetaldehyde hydrolase (EC 3.11.1.1), encoded by WP_001079739.1 or SA70_RS16065.
Subsystem: Aminophosphonate metabolism

- H2O + pantetheine => cysteaminium + (R)-Pantothenate in the cytosol. (R)-Pantetheine Amidohydrolase (EC 3.5.1.92), encoded by SA70_RS14375 or WP_000368450.1.
- N-[(R)-pantothenoyl]-L-cysteinate + ATP <=> N-((R)-4-Phosphopantothenoyl)-L-cysteine + ADP + H+ in the cytosol. ATP:Pantothenate 4-Phosphotransferase (EC 2.7.1.33), encoded by SA70_RS17805.
Subsystem: CoA catabolism

- ATP + Lipoate <=> lipoyl-AMP(1-) + Diphosphate in the cytosol. RE1944 (EC 2.3.1.65), encoded by SA70_RS20880 or SA70_RS20875.
Subsystem: Lipoate metabolism

- H2O + 1-phosphatidyl-1D-myo-inositol 3-phosphate(3-) <=> 1-phosphatidyl-1D-myo-inositol(1-) + phosphate in the cytosol. RE3270C, encoded by WP_000106854.1.
Subsystem: Phosphatidylinositol phosphate metabolism

- H2O + Sedoheptulose 1,7-bisphosphate => phosphate + Sedoheptulose 7-phosphate in the cytosol. Sedoheptulose 1,7-bisphosphate 1-phosphohydrolase, encoded by SA70_RS16445.
Subsystem: Carbon fixation in photosynthetic organisms

- S-Adenosyl-L-methionine + Phospholipid olefinic fatty acid <=> S-Adenosyl-L-homocysteine + H+ + Phospholipid methylene fatty acid in the cytosol. S-Adenosyl-L-methionine:unsaturated-phospholipid methyltransferase, encoded by SA70_RS23210.
Subsystem: Isoquinoline alkaloid biosynthesis

- NAD+ + 5beta-cholestane-3alpha,7alpha,26-triol <=> H+ + NADH + 3alpha,7alpha-dihydroxy-5beta-cholestan-26-al in the cytosol. Alcohol Dehydrogenase Bile Acid Biosynthesis, encoded by WP_000864936.1 or WP_000152567.1 or SA70_RS21595 or SA70_RS11155 or SA70_RS12100.
Subsystem: Bile acid synthesis